streptovaricin biosynthesis in an organism or community that the file does not name
Subsystem of metaCycRxns (SysBioChalmers/RAVEN), a genome-scale metabolic model of an organism or community that the file does not name. It holds 11 reactions.

1. RXN-20275
   7,8-didehydro-3-methylprostreptovaricin → streptovaricin C

2. RXN-20266
   streptovaricin C + O2 + 2 H+ + 2 Reduced-ferredoxins → streptovaricin G + 2 Oxidized-ferredoxins + H2O

3. RXN-20269
   3-amino-5-hydroxybenzoyl-[streptovaricin PKS] + 2 D-methylmalonyl-CoA + Malonyl-CoA + NADPH + 4 H+ → 3 CO2 + 3 CoA + NADP + a 7-(3-amino-5-hydroxyphenyl)-7-hydroxy-2,6-dimethyl-3,5-dioxoheptanoyl-[streptovaricin PKS]

4. RXN-20270
   NADPH + O2 + H+ + a 7-(3-amino-5-hydroxyphenyl)-7-hydroxy-2,6-dimethyl-3,5-dioxoheptanoyl-[streptovaricin PKS] → NADP + 7-(3-amino-2,5-dihydroxyphenyl)-7-hydroxy-2,6-dimethyl-3,5-dioxoheptanoyl-[streptovaricin PKS] + H2O

5. RXN-20271
   an oxidized electron carrier + 7-(3-amino-2,5-dihydroxyphenyl)-7-hydroxy-2,6-dimethyl-3,5-dioxoheptanoyl-[streptovaricin PKS] → A(H2) + 7-(5-amino-3,6-dioxocyclohexa-1,4-dien-1-yl)-7-hydroxy-2,6-dimethyl-3,5-dioxoheptanoyl-[streptovaricin PKS]

6. RXN-20272
   6 D-methylmalonyl-CoA + Malonyl-CoA + 6 NADPH + 7-(5-amino-3,6-dioxocyclohexa-1,4-dien-1-yl)-7-hydroxy-2,6-dimethyl-3,5-dioxoheptanoyl-[streptovaricin PKS] + 13 H+ → 7 CO2 + 7 CoA + 6 NADP + a 3-amino-5,7-dihydroxy-6-methyl-8-[(2E,13E,15E)-5,7,9,11-tetrahydroxy-2,4,6,8,10,12,16-heptamethyl-17-oxooctadeca-2,13,15-trienoyl]-1,4,5,6-tetrahydronaphthalene-1,4-dione-[streptovaricin-PKS] + 3 H2O

7. RXN-20258
   a 3-amino-5,7-dihydroxy-6-methyl-8-[(2E,13E,15E)-5,7,9,11-tetrahydroxy-2,4,6,8,10,12,16-heptamethyl-17-oxooctadeca-2,13,15-trienoyl]-1,4,5,6-tetrahydronaphthalene-1,4-dione-[streptovaricin-PKS] → prostreptovaricin + Polyketide-ACP-Proteins

8. RXN-20259
   prostreptovaricin + S-Adenosyl-L-methionine → S-Adenosyl-homocysteine + 3-methylprostreptovaricin + H+

9. RXN-20264
   an oxidized electron carrier + 3-methylprostreptovaricin → 7,8-didehydro-3-methylprostreptovaricin + A(H2)
   Evidence: PMID 28858479

10. RXN-20260
   3-methylprostreptovaricin → protostreptovaricin I + H2O
   Evidence: PMID 28858479

11. RXN-20268
   ATP + AHBA + Polyketide-ACP-Proteins → AMP + 3-amino-5-hydroxybenzoyl-[streptovaricin PKS] + PPi